One subsystem of AGORA2 Lactobacillus paracasei UCD174, a genome-scale metabolic model of Lactobacillus paracasei UCD174, version 2.01: 15 reactions and 18 genes.
Reactions are grouped by the subsystem they have in other AGORA2 strains.

1. 5-deoxyadenosine nuclosidase
   5-Deoxyadenosine + Water => 5-deoxyribose + Adenine  (cytoplasm)

2. acetylornithine transaminase, EC 2.6.1.11
   N(2)-acetyl-L-ornithine + 2-Oxoglutarate <=> 2-acetamido-5-oxopentanoate + L-glutamate  (cytoplasm)

3. glutamate 5-kinase, EC 2.7.2.11
   ATP + L-glutamate => ADP + L-Glutamate 5-phosphate  (cytoplasm)
   Genes: 1051659.3.2656.peg

4. Glutamate-5-semialdehyde dehydrogenase, reversible, EC 1.2.1.41
   L-Glutamate 5-phosphate + proton + Nicotinamide adenine dinucleotide phosphate - reduced <=> L-Glutamate 5-semialdehyde + Nicotinamide adenine dinucleotide phosphate + hydrogenphosphate  (cytoplasm)
   Genes: 1051659.3.2655.peg

5. ornithine transacetylase, EC 2.3.1.35
   N(2)-acetyl-L-ornithine + L-glutamate <=> N-acetyl-L-glutamate(2-) + Ornithine  (cytoplasm)
   Genes: 1051659.3.1261_17.peg

6. acetylglutamate kinase, EC 2.7.2.8
   N-acetyl-L-glutamate(2-) + ATP => N-acetyl-L-gamma-glutamyl phosphate(3-) + ADP  (cytoplasm)

7. L-Arginine:glycine amidinotransferase
   4-Aminobutanoate + L-arginine <=> 4-Guanidinobutanoate + Ornithine  (cytoplasm)
   Genes: LCAUCD174_RS06000 or WP_003568020.1

8. Adenosylmethionine Decarboxylase, EC 4.1.1.50
   S-Adenosyl-L-methionine + proton => S-Adenosylmethioninamine + Carbon dioxide  (cytoplasm)

9. L-Erythro-4-Hydroxyglutamate:2-Oxoglutarate Aminotransferase, EC 2.6.1.1
   2-Oxoglutarate + erythro-4-hydroxy-L-glutamate(1-) => 4-hydroxy-2-oxoglutarate(2-) + L-glutamate  (cytoplasm)
   Genes: WP_003594539.1 or LCAUCD174_RS12310 or WP_003592904.1 or LCAUCD174_RS06890

10. 2-dehydro-3-deoxy-phosphogluconate aldolase, EC 4.1.2.14
   4-hydroxy-2-oxoglutarate(2-) <=> glyoxylate + Pyruvate  (cytoplasm)
   Genes: ((LCAUCD174_RS01125 or LCAUCD174_RS01130 or LCAUCD174_RS13730) and (LCAUCD174_RS01130 or LCAUCD174_RS01125 or LCAUCD174_RS06045 or LCAUCD174_RS13730)) or LCAUCD174_RS13730 or LCAUCD174_RS06045 or LCAUCD174_RS01130 or LCAUCD174_RS01125

11. gamma-glutamyl-gamma aminobutyric acid dehydrogenase, EC 1.2.1.-
   gamma-glutamyl-gamma-butyraldehyde + Water + Nicotinamide adenine dinucleotide phosphate <=> gamma-glutamyl-gamma aminobutyric acid + 2 proton + Nicotinamide adenine dinucleotide phosphate - reduced  (cytoplasm)
   Genes: LCAUCD174_RS13270 or WP_003592635.1

12. Gamma-glutamyl-gamma aminobutyric acid dehydrogenase, NAD, EC 1.2.1.-
   gamma-glutamyl-gamma-butyraldehyde + Water + Nicotinamide adenine dinucleotide <=> gamma-glutamyl-gamma aminobutyric acid + 2 proton + Nicotinamide adenine dinucleotide - reduced  (cytoplasm)
   Genes: LCAUCD174_RS13270 or WP_003592635.1

13. methylthioadenosine nucleosidase, EC 3.2.2.16
   5-Methylthioadenosine + Water => 5-Methylthio-D-ribose + Adenine  (cytoplasm)
   Genes: LCAUCD174_RS08040 and LCAUCD174_RS08040

14. L-ProlineNADP+ 5-oxidoreductase, EC 1.5.1.2
   Nicotinamide adenine dinucleotide phosphate + L-proline <=> 1-Pyrroline-5-carboxylate + 2 proton + Nicotinamide adenine dinucleotide phosphate - reduced  (cytoplasm)
   Genes: WP_003594962.1 or LCAUCD174_RS05335

15. L-ProlineNAD+ 5-Oxidoreductase, EC 1.5.1.2, 1.5.99.8
   Nicotinamide adenine dinucleotide + L-proline => 1-Pyrroline-5-carboxylate + 2 proton + Nicotinamide adenine dinucleotide - reduced  (cytoplasm)
   Genes: LCAUCD174_RS05335 or WP_003594962.1

Subsystem: Arginine and proline metabolism